Organism: Homo sapiens
Category: Metabolic

Description
A triglyceride (TG, triacylglycerol, TAG, or triacylglyceride) is an ester derived from glycerol and three fatty acids. Triglycerides are the main constituents of body fat in humans and other animals, as well as vegetable fat. They are also present in the blood to enable the bidirectional transference of adipose fat and blood glucose from the liver, and are a major component of human skin oils. (Wikipedia) De novo biosynthesis of triglycerides is also known as the phosphatidic acid pathway, and it is mainly associated with the liver and adipose tissue. All membrane-localized enzymes are coloured dark green in the image. First, dihydroxyacetone phosphate (or glycerone phosphate) from glycolysis is used by the cytosolic enzyme glycerol-3-phosphate dehydrogenase [NAD(+)] to synthesize sn-glycerol 3-phosphate. Second, the mitochondrial outer membrane enzyme glycerol-3-phosphate acyltransferase esterifies an acyl-group to the sn-1 position of sn-glycerol 3-phosphate to form 1-acyl-sn-glycerol 3-phosphate (lysophosphatidic acid or LPA). The next three steps are localized to the endoplasmic reticulum membrane. The enzyme 1-acyl-sn-glycerol-3-phosphate acyltransferase converts LPA into phosphatidic acid (1,2-diacyl-sn-glycerol 3-phosphate) by esterifying an acyl-group to the sn-2 position of the glycerol backbone. Next, magnesium-dependent phosphatidate phosphatase catalyzes the conversion of phosphatidic acid into diacylglycerol. Last, the enzyme diacylglycerol O-acyltransferase synthesizes triacylglycerol from diacylglycerol and a fatty acyl-CoA.

Reactions and transport
1. NADH + Dihydroxyacetone phosphate + Hydrogen Ion => NAD + Glycerol 3-phosphate; catalysed by Glycerol-3-phosphate dehydrogenase [NAD(+)], cytoplasmic (GPD1)
2. Isoeicosanoyl-CoA + Glycerol 3-phosphate => Coenzyme A + LPA(i-20:0/0:0); catalysed by Glycerol-3-phosphate acyltransferase 1, mitochondrial (GPAM)
3. LPA(i-20:0/0:0) + Heneicosanoyl-CoA => Coenzyme A + PA(i-20:0/21:0); catalysed by 1-acyl-sn-glycerol-3-phosphate acyltransferase alpha (AGPAT1)
4. Water + PA(i-20:0/21:0) => Phosphate + DG(i-20:0/21:0/0:0); catalysed by Phosphatidate phosphatase LPIN1 (LPIN1)
5. Pentadecanoyl-CoA + DG(i-20:0/21:0/0:0) => Coenzyme A + TG(i-20:0/21:0/15:0); catalysed by Diacylglycerol O-acyltransferase 1 (DGAT1)

Linked pathways
Glycolysis via Dihydroxyacetone phosphate

Proteins
Glycerol-3-phosphate acyltransferase 1, mitochondrial (GPAM, Q9HCL2); Glycerol-3-phosphate dehydrogenase [NAD(+)], cytoplasmic (GPD1, P21695); 1-acyl-sn-glycerol-3-phosphate acyltransferase alpha (AGPAT1, Q99943); Diacylglycerol O-acyltransferase 1 (DGAT1, O75907); Phosphatidate phosphatase LPIN1 (LPIN1, Q14693)

Metabolites
Coenzyme A; DG(i-20:0/21:0/0:0); Dihydroxyacetone phosphate; Glycerol 3-phosphate; Heneicosanoyl-CoA; Hydrogen Ion; Isoeicosanoyl-CoA; LPA(i-20:0/0:0); NAD; NADH; PA(i-20:0/21:0); Pentadecanoyl-CoA; Phosphate; TG(i-20:0/21:0/15:0); Water

References
PMID 18238778, PMID 21873652, PMID 16214399, PMID 8944226, PMID 24549054, PMID 7772607, PMID 14702039, PMID 17974005

Pathway: De Novo Triacylglycerol Biosynthesis TG(i-20:0/21:0/15:0) (SMP0040131, PW041035)